Lipid Metabolism in an organism or community that the file does not name
Subsystem of NP_bin_15_pep (JianfengLiu1/Biohydrogen_GEMs_iMeta), a genome-scale metabolic model of an organism or community that the file does not name. It holds 7 reactions and 3 genes.
The model file names no subsystems; reactions are grouped by the subsystem or pathway that their identifiers have in BiGG, VMH, KEGG or MetaCyc, so a group may be only a fragment of its pathway.

1. Glycerate kinase
   ATP + (R)-Glycerate => 3-Phospho-D-glycerate + ADP + H+  (cytosol)

2. Glycerophosphodiester phosphodiesterase (Glycerophosphocholine)
   Sn-Glycero-3-phosphocholine + H2O => Choline + Glycerol 3-phosphate + H+  (extracellular space)
   Genes: NP_bin_15_GM000478

3. Glycerophosphodiester phosphodiesterase (Glycerophosphoethanolamine)
   Glycerophosphoglycerol + H2O => Glycerol 3-phosphate + Glycerol + H+  (extracellular space)
   Genes: NP_bin_15_GM000478

4. Glycerophosphodiester phosphodiesterase (Glycerophosphoserine)
   Glycerophosphoserine + H2O => Glycerol 3-phosphate + H+ + L-Serine  (extracellular space)
   Genes: NP_bin_15_GM000478

5. Glycerophosphodiester phosphodiesterase (Glycerophosphoglycerol)
   Glycerophosphoglycerol [extracellular space] + H2O [cytosol] => Glycerol 3-phosphate [cytosol] + Glycerol [cytosol] + H+ [cytosol]
   Genes: NP_bin_15_GM000478

6. Glycerol kinase (reversible)
   ATP + Glycerol => ADP + Glycerol 3-phosphate + H+  (cytosol)
   Genes: NP_bin_15_GM001245

7. NAD diphosphatase, peroxisomal
   H2O + NAD+ <=> AMP + NMN + 2 H+  (cytosol)
   Genes: NP_bin_15_GM001406